AGORA2 Escherichia coli KTE165: Transport, periplasmatic (part 5 of 5)
Organism: Escherichia coli KTE165
1142 reactions.

925. SKF 104557  (N-Despropyl Ropinirole) diffusion extracellular to periplasm
   SKF 104557 (N-Despropyl Ropinirole) [extracellular space] <-> SKF 104557 (N-Despropyl Ropinirole) [periplasm]

926. SKF 96990 Glucuronide diffusion extracellular to periplasm
   SKF 96990 Glucuronide [extracellular space] <-> SKF 96990 Glucuronide [periplasm]

927. Glucuronate transport in via proton symport SKF 96990 Glucuronide, periplasmatic
   H+ [periplasm] + SKF 96990 Glucuronide [periplasm] -> H+ [cytosol] + SKF 96990 Glucuronide [cytosol]

928. beta-glucuronidase reaction product export SKF 96990, periplasmatic
   SKF 96990 [cytosol] -> SKF 96990 [periplasm]

929. SKF 96990 diffusion extracellular to periplasm
   SKF 96990 [extracellular space] <-> SKF 96990 [periplasm]

930. SKF 89124 Glucuronide diffusion extracellular to periplasm
   SKF 89124 Glucuronide [extracellular space] <-> SKF 89124 Glucuronide [periplasm]

931. Glucuronate transport in via proton symport SKF 89124 Glucuronide, periplasmatic
   H+ [periplasm] + SKF 89124 Glucuronide [periplasm] -> H+ [cytosol] + SKF 89124 Glucuronide [cytosol]

932. beta-glucuronidase reaction product export Hydroxy Ropinirole, periplasmatic
   Hydroxy Ropinirole [cytosol] -> Hydroxy Ropinirole [periplasm]

933. Hydroxy Ropinirole diffusion extracellular to periplasm
   Hydroxy Ropinirole [extracellular space] <-> Hydroxy Ropinirole [periplasm]

934. rosuvastatin-glucuronide diffusion extracellular to periplasm
   rosuvastatin-glucuronide [extracellular space] <-> rosuvastatin-glucuronide [periplasm]

935. Glucuronate transport in via proton symport rosuvastatin-glucuronide, periplasmatic
   H+ [periplasm] + rosuvastatin-glucuronide [periplasm] -> H+ [cytosol] + rosuvastatin-glucuronide [cytosol]

936. beta-glucuronidase reaction product export rosuvastatin, periplasmatic
   rosuvastatin [cytosol] -> rosuvastatin [periplasm]

937. rosuvastatin diffusion extracellular to periplasm
   rosuvastatin [extracellular space] <-> rosuvastatin [periplasm]

938. R-6-Hydroxywarfarin Glucuronate diffusion extracellular to periplasm
   R-6-Hydroxywarfarin Glucuronate [extracellular space] <-> R-6-Hydroxywarfarin Glucuronate [periplasm]

939. Glucuronate transport in via proton symport R-6-Hydroxywarfarin Glucuronate, periplasmatic
   R-6-Hydroxywarfarin Glucuronate [periplasm] + H+ [periplasm] -> R-6-Hydroxywarfarin Glucuronate [cytosol] + H+ [cytosol]

940. beta-glucuronidase reaction product export R-6-Hydroxywarfarin, periplasmatic
   R-6-Hydroxywarfarin [cytosol] -> R-6-Hydroxywarfarin [periplasm]

941. R-6-Hydroxywarfarin diffusion extracellular to periplasm
   R-6-Hydroxywarfarin [extracellular space] <-> R-6-Hydroxywarfarin [periplasm]

942. R-7-Hydroxy Warfarin Glucuronate diffusion extracellular to periplasm
   R-7-Hydroxy Warfarin Glucuronate [extracellular space] <-> R-7-Hydroxy Warfarin Glucuronate [periplasm]

943. Glucuronate transport in via proton symport R-7-Hydroxy Warfarin Glucuronate, periplasmatic
   R-7-Hydroxy Warfarin Glucuronate [periplasm] + H+ [periplasm] -> R-7-Hydroxy Warfarin Glucuronate [cytosol] + H+ [cytosol]

944. beta-glucuronidase reaction product export R-7-Hydroxywarfarin, periplasmatic
   R-7-Hydroxywarfarin [cytosol] -> R-7-Hydroxywarfarin [periplasm]

945. R-7-Hydroxywarfarin diffusion extracellular to periplasm
   R-7-Hydroxywarfarin [extracellular space] <-> R-7-Hydroxywarfarin [periplasm]

946. R-8-Hydroxywarfarin Glucuronate diffusion extracellular to periplasm
   R-8-Hydroxywarfarin Glucuronate [extracellular space] <-> R-8-Hydroxywarfarin Glucuronate [periplasm]

947. Glucuronate transport in via proton symport R-8-Hydroxywarfarin Glucuronate, periplasmatic
   R-8-Hydroxywarfarin Glucuronate [periplasm] + H+ [periplasm] -> R-8-Hydroxywarfarin Glucuronate [cytosol] + H+ [cytosol]

948. beta-glucuronidase reaction product export R-8-Hydroxywarfarin, periplasmatic
   R-8-Hydroxywarfarin [cytosol] -> R-8-Hydroxywarfarin [periplasm]

949. R-8-Hydroxywarfarin diffusion extracellular to periplasm
   R-8-Hydroxywarfarin [extracellular space] <-> R-8-Hydroxywarfarin [periplasm]

950. Salicin diffusion extracellular to periplasm
   Salicin [extracellular space] <-> Salicin [periplasm]

951. salicin transport via PEP:Pyr PTS, periplasmatic
   Phosphoenolpyruvate [cytosol] + Salicin [periplasm] -> Pyruvate [cytosol] + Salicin 6-phosphate [cytosol]

952. D-glucitol diffusion extracellular to periplasm
   D-glucitol [extracellular space] <-> D-glucitol [periplasm]

953. D sorbitol transport via PEPPyr PTS, periplasmatic
   Phosphoenolpyruvate [cytosol] + D-glucitol [periplasm] -> Pyruvate [cytosol] + D-Sorbitol 6-phosphate [cytosol]

954. beta-glucuronidase reaction product export Sb-611855 (Intermediate Of M3), periplasmatic
   Sb-611855 (Intermediate Of M3) [cytosol] -> Sb-611855 (Intermediate Of M3) [periplasm]

955. Sb-611855 (Intermediate Of M3) diffusion extracellular to periplasm
   Sb-611855 (Intermediate Of M3) [extracellular space] <-> Sb-611855 (Intermediate Of M3) [periplasm]

956. beta-glucuronidase reaction product export Sb_Y (Intermediate Of M4), periplasmatic
   Sb_Y (Intermediate Of M4) [cytosol] -> Sb_Y (Intermediate Of M4) [periplasm]

957. Sb_Y (Intermediate Of M4) diffusion extracellular to periplasm
   Sb_Y (Intermediate Of M4) [extracellular space] <-> Sb_Y (Intermediate Of M4) [periplasm]

958. SCH 488128 diffusion extracellular to periplasm
   SCH 488128 [extracellular space] <-> SCH 488128 [periplasm]

959. Glucuronate transport in via proton symport SCH 488128, periplasmatic
   H+ [periplasm] + SCH 488128 [periplasm] -> H+ [cytosol] + SCH 488128 [cytosol]

960. SCH 57871 Glucuronide diffusion extracellular to periplasm
   SCH 57871 Glucuronide [extracellular space] <-> SCH 57871 Glucuronide [periplasm]

961. Glucuronate transport in via proton symport SCH 57871 Glucuronide, periplasmatic
   H+ [periplasm] + SCH 57871 Glucuronide [periplasm] -> H+ [cytosol] + SCH 57871 Glucuronide [cytosol]

962. beta-glucuronidase reaction product export SCH 57871, periplasmatic
   SCH 57871 [cytosol] -> SCH 57871 [periplasm]

963. SCH 57871 diffusion extracellular to periplasm
   SCH 57871 [extracellular space] <-> SCH 57871 [periplasm]

964. selenite diffusion extracellular to periplasm
   selenite [extracellular space] <-> selenite [periplasm]

965. selenate diffusion extracellular to periplasm
   selenate [extracellular space] <-> selenate [periplasm]

966. D-serine diffusion extracellular to periplasm
   D-serine [extracellular space] <-> D-serine [periplasm]

967. d_Serine transport via proton symport, periplasmatic
   H+ [periplasm] + D-serine [periplasm] <-> H+ [cytosol] + D-serine [cytosol]

968. L-serine diffusion extracellular to periplasm
   L-serine [extracellular space] <-> L-serine [periplasm]

969. Major Facilitator (Mfs) Tcdb:2.A.18.8.1, periplasmatic
   H+ [periplasm] + L-serine [periplasm] -> H+ [cytosol] + L-serine [cytosol]

970. Major Facilitator (Mfs) Tcdb:2.A.1.44.1, periplasmatic
   L-serine [periplasm] <-> L-serine [cytosol]

971. Nw 1689 Acyl Glucuronide diffusion extracellular to periplasm
   Nw 1689 Acyl Glucuronide [extracellular space] <-> Nw 1689 Acyl Glucuronide [periplasm]

972. Glucuronate transport in via proton symport Nw 1689 Acyl Glucuronide, periplasmatic
   H+ [periplasm] + Nw 1689 Acyl Glucuronide [periplasm] -> H+ [cytosol] + Nw 1689 Acyl Glucuronide [cytosol]

973. beta-glucuronidase reaction product export Nw 1689 (N-Dealkylated Safinamide), periplasmatic
   Nw 1689 (N-Dealkylated Safinamide) [cytosol] -> Nw 1689 (N-Dealkylated Safinamide) [periplasm]

974. Nw 1689 (N-Dealkylated Safinamide) diffusion extracellular to periplasm
   Nw 1689 (N-Dealkylated Safinamide) [extracellular space] <-> Nw 1689 (N-Dealkylated Safinamide) [periplasm]

975. Sulfathiazole Glucuronide diffusion extracellular to periplasm
   Sulfathiazole Glucuronide [extracellular space] <-> Sulfathiazole Glucuronide [periplasm]

976. Glucuronate transport in via proton symport Sulfathiazole Glucuronide, periplasmatic
   H+ [periplasm] + Sulfathiazole Glucuronide [periplasm] -> H+ [cytosol] + Sulfathiazole Glucuronide [cytosol]

977. beta-glucuronidase reaction product export Sulfathiazole, periplasmatic
   Sulfathiazole [cytosol] -> Sulfathiazole [periplasm]

978. Sulfathiazole diffusion extracellular to periplasm
   Sulfathiazole [extracellular space] <-> Sulfathiazole [periplasm]

979. Siroheme diffusion extracellular to periplasm
   Siroheme [extracellular space] <-> Siroheme [periplasm]

980. Siroheme transport via ABC system, periplasmatic
   ATP [cytosol] + H2O [cytosol] + Siroheme [periplasm] -> ADP [cytosol] + H+ [cytosol] + phosphate [cytosol] + Siroheme [cytosol]

981. simvastatin-acyl-glucuronide diffusion extracellular to periplasm
   simvastatin-acyl-glucuronide [extracellular space] <-> simvastatin-acyl-glucuronide [periplasm]

982. Glucuronate transport in via proton symport simvastatin-acyl-glucuronide, periplasmatic
   H+ [periplasm] + simvastatin-acyl-glucuronide [periplasm] -> H+ [cytosol] + simvastatin-acyl-glucuronide [cytosol]

983. 2-Sulfamoylacetylphenol Glucuronide diffusion extracellular to periplasm
   2-Sulfamoylacetylphenol Glucuronide [extracellular space] <-> 2-Sulfamoylacetylphenol Glucuronide [periplasm]

984. Glucuronate transport in via proton symport 2-Sulfamoylacetylphenol Glucuronide, periplasmatic
   H+ [periplasm] + 2-Sulfamoylacetylphenol Glucuronide [periplasm] -> H+ [cytosol] + 2-Sulfamoylacetylphenol Glucuronide [cytosol]

985. beta-glucuronidase reaction product export 2-Sulfamoylacetylphenol, periplasmatic
   2-Sulfamoylacetylphenol [cytosol] -> 2-Sulfamoylacetylphenol [periplasm]

986. 2-Sulfamoylacetylphenol diffusion extracellular to periplasm
   2-Sulfamoylacetylphenol [extracellular space] <-> 2-Sulfamoylacetylphenol [periplasm]

987. beta-glucuronidase reaction product export simvastatin dihydroxy acid form, periplasmatic
   simvastatin dihydroxy acid form [cytosol] -> simvastatin dihydroxy acid form [periplasm]

988. simvastatin dihydroxy acid form diffusion extracellular to periplasm
   simvastatin dihydroxy acid form [extracellular space] <-> simvastatin dihydroxy acid form [periplasm]

989. SN38 glucuronide diffusion extracellular to periplasm
   SN38 glucuronide [extracellular space] <-> SN38 glucuronide [periplasm]

990. Glucuronate transport in via proton symport SN38 glucuronide, periplasmatic
   H+ [periplasm] + SN38 glucuronide [periplasm] -> H+ [cytosol] + SN38 glucuronide [cytosol]

991. beta-glucuronidase reaction product export SN-38 (active metabolite of irinotecan), periplasmatic
   SN-38 [cytosol] -> SN-38 [periplasm]

992. SN-38 diffusion extracellular to periplasm
   SN-38 [extracellular space] <-> SN-38 [periplasm]

993. sulfate diffusion extracellular to periplasm
   sulfate [extracellular space] <-> sulfate [periplasm]

994. sulfate transport in via proton symport, periplasmatic
   H+ [periplasm] + sulfate [periplasm] <-> H+ [cytosol] + sulfate [cytosol]

995. sulfate transport via ABC system, periplasmatic, EC 3.6.3.25
   ATP [cytosol] + H2O [cytosol] + sulfate [periplasm] -> ADP [cytosol] + H+ [cytosol] + phosphate [cytosol] + sulfate [cytosol]

996. Spermidine diffusion extracellular to periplasm
   Spermidine [extracellular space] <-> Spermidine [periplasm]

997. spermidine transport via ABC system, periplasmatic, EC 3.6.3.31
   ATP [cytosol] + H2O [cytosol] + Spermidine [periplasm] -> ADP [cytosol] + H+ [cytosol] + phosphate [cytosol] + Spermidine [cytosol]

998. Sulfinpyrazone Glucuronide diffusion extracellular to periplasm
   Sulfinpyrazone Glucuronide [extracellular space] <-> Sulfinpyrazone Glucuronide [periplasm]

999. Glucuronate transport in via proton symport Sulfinpyrazone Glucuronide, periplasmatic
   H+ [periplasm] + Sulfinpyrazone Glucuronide [periplasm] -> H+ [cytosol] + Sulfinpyrazone Glucuronide [cytosol]

1000. Sulfinpyrazone Sulfone Glucuronide diffusion extracellular to periplasm
   Sulfinpyrazone Sulfone Glucuronide [extracellular space] <-> Sulfinpyrazone Sulfone Glucuronide [periplasm]

1001. Glucuronate transport in via proton symport Sulfinpyrazone Sulfone Glucuronide, periplasmatic
   H+ [periplasm] + Sulfinpyrazone Sulfone Glucuronide [periplasm] -> H+ [cytosol] + Sulfinpyrazone Sulfone Glucuronide [cytosol]

1002. beta-glucuronidase reaction product export Sulfinpyrazone Sulfone, periplasmatic
   Sulfinpyrazone Sulfone [cytosol] -> Sulfinpyrazone Sulfone [periplasm]

1003. Sulfinpyrazone Sulfone diffusion extracellular to periplasm
   Sulfinpyrazone Sulfone [extracellular space] <-> Sulfinpyrazone Sulfone [periplasm]

1004. beta-glucuronidase reaction product export Sulfinpyrazone, periplasmatic
   Sulfinpyrazone [cytosol] -> Sulfinpyrazone [periplasm]

1005. Sulfinpyrazone diffusion extracellular to periplasm
   Sulfinpyrazone [extracellular space] <-> Sulfinpyrazone [periplasm]

1006. Sitagliptin M3 (Ether Glucuronide Conjugate Of A Hydroxylated Derivative) diffusion extracellular to periplasm
   Sitagliptin M3 (Ether Glucuronide Conjugate Of A Hydroxylated Derivative) [extracellular space] <-> Sitagliptin M3 (Ether Glucuronide Conjugate Of A Hydroxylated Derivative) [periplasm]

1007. Glucuronate transport in via proton symport Sitagliptin M3 (Ether Glucuronide Conjugate Of A Hydroxylated Derivative), periplasm... <Preview truncated at 128 characters>
   H+ [periplasm] + Sitagliptin M3 (Ether Glucuronide Conjugate Of A Hydroxylated Derivative) [periplasm] -> H+ [cytosol] + Sitagliptin M3 (Ether Glucuronide Conjugate Of A Hydroxylated Derivative) [cytosol]

1008. Sitagliptin M4 (N-Carbomyl Glucuronide Conjugate) diffusion extracellular to periplasm
   Sitagliptin M4 (N-Carbomyl Glucuronide Conjugate) [extracellular space] <-> Sitagliptin M4 (N-Carbomyl Glucuronide Conjugate) [periplasm]

1009. Glucuronate transport in via proton symport Sitagliptin M4 (N-Carbomyl Glucuronide Conjugate), periplasmatic
   H+ [periplasm] + Sitagliptin M4 (N-Carbomyl Glucuronide Conjugate) [periplasm] -> H+ [cytosol] + Sitagliptin M4 (N-Carbomyl Glucuronide Conjugate) [cytosol]

1010. beta-glucuronidase reaction product export Sitagliptin, periplasmatic
   Sitagliptin [cytosol] -> Sitagliptin [periplasm]

1011. Sitagliptin diffusion extracellular to periplasm
   Sitagliptin [extracellular space] <-> Sitagliptin [periplasm]

1012. Stachyose diffusion extracellular to periplasm
   Stachyose [extracellular space] <-> Stachyose [periplasm]

1013. stachyose transport via ABC system (import), periplasmatic
   ATP [cytosol] + H2O [cytosol] + Stachyose [periplasm] -> ADP [cytosol] + H+ [cytosol] + phosphate [cytosol] + Stachyose [cytosol]

1014. Sucrose diffusion extracellular to periplasm
   Sucrose [extracellular space] <-> Sucrose [periplasm]

1015. sucrose transport via PEP:Pyr PTS, periplasmatic
   Phosphoenolpyruvate [cytosol] + Sucrose [periplasm] -> Pyruvate [cytosol] + Sucrose 6-phosphate [cytosol]

1016. sulfoacetate diffusion extracellular to periplasm
   sulfoacetate [extracellular space] <-> sulfoacetate [periplasm]

1017. sulfoacetate transport via ABC system, periplasmatic
   ATP [cytosol] + H2O [cytosol] + sulfoacetate [periplasm] -> ADP [cytosol] + H+ [cytosol] + phosphate [cytosol] + sulfoacetate [cytosol]

1018. S-4-Hydroxywarfarin Glucuronate diffusion extracellular to periplasm
   S-4-Hydroxywarfarin Glucuronate [extracellular space] <-> S-4-Hydroxywarfarin Glucuronate [periplasm]

1019. Glucuronate transport in via proton symport S-4-Hydroxywarfarin Glucuronate, periplasmatic
   S-4-Hydroxywarfarin Glucuronate [periplasm] + H+ [periplasm] -> S-4-Hydroxywarfarin Glucuronate [cytosol] + H+ [cytosol]

1020. beta-glucuronidase reaction product export S-4-Hydroxywarfarin, periplasmatic
   S-4-Hydroxywarfarin [cytosol] -> S-4-Hydroxywarfarin [periplasm]

1021. S-4-Hydroxywarfarin diffusion extracellular to periplasm
   S-4-Hydroxywarfarin [extracellular space] <-> S-4-Hydroxywarfarin [periplasm]

1022. S-6-Hydroxywarfarin Glucuronate diffusion extracellular to periplasm
   S-6-Hydroxywarfarin Glucuronate [extracellular space] <-> S-6-Hydroxywarfarin Glucuronate [periplasm]

1023. Glucuronate transport in via proton symport S-6-Hydroxywarfarin Glucuronate, periplasmatic
   S-6-Hydroxywarfarin Glucuronate [periplasm] + H+ [periplasm] -> S-6-Hydroxywarfarin Glucuronate [cytosol] + H+ [cytosol]

1024. beta-glucuronidase reaction product export S-6-Hydroxywarfarin, periplasmatic
   S-6-Hydroxywarfarin [cytosol] -> S-6-Hydroxywarfarin [periplasm]

1025. S-6-Hydroxywarfarin diffusion extracellular to periplasm
   S-6-Hydroxywarfarin [extracellular space] <-> S-6-Hydroxywarfarin [periplasm]

1026. D-Tagaturonate diffusion extracellular to periplasm
   D-Tagaturonate [extracellular space] <-> D-Tagaturonate [periplasm]

1027. D-Tagaturonate transport via ABC system, periplasmatic
   ATP [cytosol] + H2O [cytosol] + D-Tagaturonate [periplasm] -> ADP [cytosol] + H+ [cytosol] + phosphate [cytosol] + D-Tagaturonate [cytosol]

1028. N-(2-Methyl-3-Chlorophenyl)-Anthranilic Acid diffusion extracellular to periplasm
   N-(2-Methyl-3-Chlorophenyl)-Anthranilic Acid [extracellular space] <-> N-(2-Methyl-3-Chlorophenyl)-Anthranilic Acid [periplasm]

1029. Glucuronate transport in via proton symport N-(2-Methyl-3-Chlorophenyl)-Anthranilic Acid, periplasmatic
   H+ [periplasm] + N-(2-Methyl-3-Chlorophenyl)-Anthranilic Acid [periplasm] -> H+ [cytosol] + N-(2-Methyl-3-Chlorophenyl)-Anthranilic Acid [cytosol]

1030. Taurine diffusion extracellular to periplasm
   Taurine [extracellular space] <-> Taurine [periplasm]

1031. taurine transport via ABC system, periplasmatic, EC 3.6.3.36
   ATP [cytosol] + H2O [cytosol] + Taurine [periplasm] -> ADP [cytosol] + H+ [cytosol] + phosphate [cytosol] + Taurine [cytosol]

1032. Taurocholate diffusion extracellular to periplasm
   taurocholate [extracellular space] <-> taurocholate [periplasm]

1033. taurochenodeoxycholate diffusion extracellular to periplasm
   taurochenodeoxycholate [extracellular space] <-> taurochenodeoxycholate [periplasm]

1034. Taurodeoxycholic acid diffusion extracellular to periplasm
   Taurodeoxycholic acid [extracellular space] <-> Taurodeoxycholic acid [periplasm]

1035. Troglitazone Glucuronide diffusion extracellular to periplasm
   Troglitazone Glucuronide [extracellular space] <-> Troglitazone Glucuronide [periplasm]

1036. Glucuronate transport in via proton symport Troglitazone Glucuronide, periplasmatic
   H+ [periplasm] + Troglitazone Glucuronide [periplasm] -> H+ [cytosol] + Troglitazone Glucuronide [cytosol]

1037. beta-glucuronidase reaction product export Troglitazone, periplasmatic
   Troglitazone [cytosol] -> Troglitazone [periplasm]

1038. Troglitazone diffusion extracellular to periplasm
   Troglitazone [extracellular space] <-> Troglitazone [periplasm]

1039. Tetrahydrofolate secretion, periplasmatic
   5,6,7,8-Tetrahydrofolate [cytosol] -> 5,6,7,8-Tetrahydrofolate [periplasm]

1040. 5,6,7,8-Tetrahydrofolate diffusion extracellular to periplasm
   5,6,7,8-Tetrahydrofolate [extracellular space] <-> 5,6,7,8-Tetrahydrofolate [periplasm]

1041. Thiamin diffusion extracellular to periplasm
   Thiamin [extracellular space] <-> Thiamin [periplasm]

1042. thiamine transport via ABC system, periplasmatic
   ATP [cytosol] + H2O [cytosol] + Thiamin [periplasm] -> ADP [cytosol] + H+ [cytosol] + phosphate [cytosol] + Thiamin [cytosol]

1043. Thiamine Transport in via Proton Antiport, periplasmatic
   H+ [cytosol] + Thiamin [periplasm] <-> H+ [periplasm] + Thiamin [cytosol]

1044. L-threonine diffusion extracellular to periplasm
   L-threonine [extracellular space] <-> L-threonine [periplasm]

1045. L-threonine reversible transport via proton symport, periplasmatic
   H+ [periplasm] + L-threonine [periplasm] <-> H+ [cytosol] + L-threonine [cytosol]

1046. beta-glucuronidase reaction product export thiomethyl-sulphoxide-conjugate-acetaminophen, periplasmatic
   thiomethyl-sulphoxide-conjugate-acetaminophen [cytosol] -> thiomethyl-sulphoxide-conjugate-acetaminophen [periplasm]

1047. thiomethyl-sulphoxide-conjugate-acetaminophen diffusion extracellular to periplasm
   thiomethyl-sulphoxide-conjugate-acetaminophen [extracellular space] <-> thiomethyl-sulphoxide-conjugate-acetaminophen [periplasm]

1048. Thymidine diffusion extracellular to periplasm
   Thymidine [extracellular space] <-> Thymidine [periplasm]

1049. Thymidine Transport in via Proton Symport Reversible, periplasmatic
   H+ [periplasm] + Thymidine [periplasm] <-> H+ [cytosol] + Thymidine [cytosol]

1050. beta-glucuronidase reaction product export Tolfenamic Acid 1A, periplasmatic
   Tolfenamic Acid 1A [cytosol] -> Tolfenamic Acid 1A [periplasm]

1051. Tolfenamic Acid 1A diffusion extracellular to periplasm
   Tolfenamic Acid 1A [extracellular space] <-> Tolfenamic Acid 1A [periplasm]

1052. beta-glucuronidase reaction product export Tolfenamic Acid 1B, periplasmatic
   Tolfenamic Acid 1B [cytosol] -> Tolfenamic Acid 1B [periplasm]

1053. Tolfenamic Acid 1B diffusion extracellular to periplasm
   Tolfenamic Acid 1B [extracellular space] <-> Tolfenamic Acid 1B [periplasm]

1054. beta-glucuronidase reaction product export Tolfenamic Acid 1X, periplasmatic
   Tolfenamic Acid 1X [cytosol] -> Tolfenamic Acid 1X [periplasm]

1055. Tolfenamic Acid 1X diffusion extracellular to periplasm
   Tolfenamic Acid 1X [extracellular space] <-> Tolfenamic Acid 1X [periplasm]

1056. beta-glucuronidase reaction product export Tolfenamic Acid 2A, periplasmatic
   Tolfenamic Acid 2A [cytosol] -> Tolfenamic Acid 2A [periplasm]

1057. Tolfenamic Acid 2A diffusion extracellular to periplasm
   Tolfenamic Acid 2A [extracellular space] <-> Tolfenamic Acid 2A [periplasm]

1058. beta-glucuronidase reaction product export Tolfenamic Acid 2, periplasmatic
   Tolfenamic Acid 2 [cytosol] -> Tolfenamic Acid 2 [periplasm]

1059. Tolfenamic Acid 2 diffusion extracellular to periplasm
   Tolfenamic Acid 2 [extracellular space] <-> Tolfenamic Acid 2 [periplasm]

1060. beta-glucuronidase reaction product export Tolfenamic Acid 3, periplasmatic
   Tolfenamic Acid 3 [cytosol] -> Tolfenamic Acid 3 [periplasm]

1061. Tolfenamic Acid 3 diffusion extracellular to periplasm
   Tolfenamic Acid 3 [extracellular space] <-> Tolfenamic Acid 3 [periplasm]

1062. beta-glucuronidase reaction product export Tolfenamic Acid 4, periplasmatic
   Tolfenamic Acid 4 [cytosol] -> Tolfenamic Acid 4 [periplasm]

1063. Tolfenamic Acid 4 diffusion extracellular to periplasm
   Tolfenamic Acid 4 [extracellular space] <-> Tolfenamic Acid 4 [periplasm]

1064. N-(2-Hydroxymethyl-3-Chlorophenyl)-Anthranilic Acid  diffusion extracellular to periplasm
   N-(2-Hydroxymethyl-3-Chlorophenyl)-Anthranilic Acid [extracellular space] <-> N-(2-Hydroxymethyl-3-Chlorophenyl)-Anthranilic Acid [periplasm]

1065. Glucuronate transport in via proton symport N-(2-Hydroxymethyl-3-Chlorophenyl)-Anthranilic Acid, periplasmatic
   H+ [periplasm] + N-(2-Hydroxymethyl-3-Chlorophenyl)-Anthranilic Acid [periplasm] -> H+ [cytosol] + N-(2-Hydroxymethyl-3-Chlorophenyl)-Anthranilic Acid [cytosol]

1066. N-(2-Hydroxymethyl-3-Chloro-4-Hydroxyphenyl)-Anthranilic Acid  diffusion extracellular to periplasm
   N-(2-Hydroxymethyl-3-Chloro-4-Hydroxyphenyl)-Anthranilic Acid [extracellular space] <-> N-(2-Hydroxymethyl-3-Chloro-4-Hydroxyphenyl)-Anthranilic Acid [periplasm]

1067. Glucuronate transport in via proton symport N-(2-Hydroxymethyl-3-Chloro-4-Hydroxyphenyl)-Anthranilic Acid, periplasmatic
   H+ [periplasm] + N-(2-Hydroxymethyl-3-Chloro-4-Hydroxyphenyl)-Anthranilic Acid [periplasm] -> H+ [cytosol] + N-(2-Hydroxymethyl-3-Chloro-4-Hydroxyphenyl)-Anthranilic Acid [cytosol]

1068. N-(2-Formyl-3-Chlorophenyl) Anthranilic Acid  diffusion extracellular to periplasm
   N-(2-Formyl-3-Chlorophenyl) Anthranilic Acid [extracellular space] <-> N-(2-Formyl-3-Chlorophenyl) Anthranilic Acid [periplasm]

1069. Glucuronate transport in via proton symport N-(2-Formyl-3-Chlorophenyl) Anthranilic Acid, periplasmatic
   H+ [periplasm] + N-(2-Formyl-3-Chlorophenyl) Anthranilic Acid [periplasm] -> H+ [cytosol] + N-(2-Formyl-3-Chlorophenyl) Anthranilic Acid [cytosol]

1070. Tolfenamic Acid M4A diffusion extracellular to periplasm
   Tolfenamic Acid M4A [extracellular space] <-> Tolfenamic Acid M4A [periplasm]

1071. Glucuronate transport in via proton symport Tolfenamic Acid M4A, periplasmatic
   H+ [periplasm] + Tolfenamic Acid M4A [periplasm] -> H+ [cytosol] + Tolfenamic Acid M4A [cytosol]

1072. N-(2-Methyl-3- Chloro-4-Hydroxyphenyl)-Anthranilic Acid  diffusion extracellular to periplasm
   N-(2-Methyl-3- Chloro-4-Hydroxyphenyl)-Anthranilic Acid [extracellular space] <-> N-(2-Methyl-3- Chloro-4-Hydroxyphenyl)-Anthranilic Acid [periplasm]

1073. Glucuronate transport in via proton symport N-(2-Methyl-3- Chloro-4-Hydroxyphenyl)-Anthranilic Acid, periplasmatic
   H+ [periplasm] + N-(2-Methyl-3- Chloro-4-Hydroxyphenyl)-Anthranilic Acid [periplasm] -> H+ [cytosol] + N-(2-Methyl-3- Chloro-4-Hydroxyphenyl)-Anthranilic Acid [cytosol]

1074. Tolfenamic Acid M5A diffusion extracellular to periplasm
   Tolfenamic Acid M5A [extracellular space] <-> Tolfenamic Acid M5A [periplasm]

1075. Glucuronate transport in via proton symport Tolfenamic Acid M5A, periplasmatic
   H+ [periplasm] + Tolfenamic Acid M5A [periplasm] -> H+ [cytosol] + Tolfenamic Acid M5A [cytosol]

1076. Tolfenamic Acid M5B diffusion extracellular to periplasm
   Tolfenamic Acid M5B [extracellular space] <-> Tolfenamic Acid M5B [periplasm]

1077. Glucuronate transport in via proton symport Tolfenamic Acid M5B, periplasmatic
   H+ [periplasm] + Tolfenamic Acid M5B [periplasm] -> H+ [cytosol] + Tolfenamic Acid M5B [cytosol]

1078. N-(2-Methyl-3-Chloro-5-Hydroxyphenyl)-Anthranilic Acid  diffusion extracellular to periplasm
   N-(2-Methyl-3-Chloro-5-Hydroxyphenyl)-Anthranilic Acid [extracellular space] <-> N-(2-Methyl-3-Chloro-5-Hydroxyphenyl)-Anthranilic Acid [periplasm]

1079. Glucuronate transport in via proton symport N-(2-Methyl-3-Chloro-5-Hydroxyphenyl)-Anthranilic Acid, periplasmatic
   H+ [periplasm] + N-(2-Methyl-3-Chloro-5-Hydroxyphenyl)-Anthranilic Acid [periplasm] -> H+ [cytosol] + N-(2-Methyl-3-Chloro-5-Hydroxyphenyl)-Anthranilic Acid [cytosol]

1080. beta-glucuronidase reaction product export N-(2-Methyl-3-Chloro-5-Hydroxyphenyl)-Anthranilic Acid, periplasmatic
   N-(2-Methyl-3-Chloro-5-Hydroxyphenyl)-Anthranilic Acid [cytosol] -> N-(2-Methyl-3-Chloro-5-Hydroxyphenyl)-Anthranilic Acid [periplasm]

1081. N-(2-Carboxy-3-Chlorophenyl)-Anthranilic Acid  diffusion extracellular to periplasm
   N-(2-Carboxy-3-Chlorophenyl)-Anthranilic Acid [extracellular space] <-> N-(2-Carboxy-3-Chlorophenyl)-Anthranilic Acid [periplasm]

1082. Glucuronate transport in via proton symport N-(2-Carboxy-3-Chlorophenyl)-Anthranilic Acid, periplasmatic
   H+ [periplasm] + N-(2-Carboxy-3-Chlorophenyl)-Anthranilic Acid [periplasm] -> H+ [cytosol] + N-(2-Carboxy-3-Chlorophenyl)-Anthranilic Acid [cytosol]

1083. N-(2-Methyl-3-Chloro-4-Metoxyphenyl)-Anthranilic Acid  diffusion extracellular to periplasm
   N-(2-Methyl-3-Chloro-4-Metoxyphenyl)-Anthranilic Acid [extracellular space] <-> N-(2-Methyl-3-Chloro-4-Metoxyphenyl)-Anthranilic Acid [periplasm]

1084. Glucuronate transport in via proton symport N-(2-Methyl-3-Chloro-4-Metoxyphenyl)-Anthranilic Acid, periplasmatic
   H+ [periplasm] + N-(2-Methyl-3-Chloro-4-Metoxyphenyl)-Anthranilic Acid [periplasm] -> H+ [cytosol] + N-(2-Methyl-3-Chloro-4-Metoxyphenyl)-Anthranilic Acid [cytosol]

1085. beta-glucuronidase reaction product export Tolfenamic Acid, periplasmatic
   Tolfenamic Acid [cytosol] -> Tolfenamic Acid [periplasm]

1086. Tolfenamic Acid diffusion extracellular to periplasm
   Tolfenamic Acid [extracellular space] <-> Tolfenamic Acid [periplasm]

1087. Telmisartan Glucuronide diffusion extracellular to periplasm
   Telmisartan Glucuronide [extracellular space] <-> Telmisartan Glucuronide [periplasm]

1088. Glucuronate transport in via proton symport Telmisartan Glucuronide, periplasmatic
   H+ [periplasm] + Telmisartan Glucuronide [periplasm] -> H+ [cytosol] + Telmisartan Glucuronide [cytosol]

1089. beta-glucuronidase reaction product export Telmisartan, periplasmatic
   Telmisartan [cytosol] -> Telmisartan [periplasm]

1090. Telmisartan diffusion extracellular to periplasm
   Telmisartan [extracellular space] <-> Telmisartan [periplasm]

1091. beta-glucuronidase reaction product export thiomethyl-conjugate-acetaminophen, periplasmatic
   thiomethyl-conjugate-acetaminophen [cytosol] -> thiomethyl-conjugate-acetaminophen [periplasm]

1092. thiomethyl-conjugate-acetaminophen diffusion extracellular to periplasm
   thiomethyl-conjugate-acetaminophen [extracellular space] <-> thiomethyl-conjugate-acetaminophen [periplasm]

1093. Trimethylamine N-oxide diffusion extracellular to periplasm
   Trimethylamine N-oxide [extracellular space] <-> Trimethylamine N-oxide [periplasm]

1094. trimethylamine diffusion extracellular to periplasm
   trimethylamine [extracellular space] <-> trimethylamine [periplasm]

1095. Tolcapone N-Acetyl Amino Glucuronide diffusion extracellular to periplasm
   Tolcapone N-Acetyl Amino Glucuronide [extracellular space] <-> Tolcapone N-Acetyl Amino Glucuronide [periplasm]

1096. Glucuronate transport in via proton symport Tolcapone N-Acetyl Amino Glucuronide, periplasmatic
   H+ [periplasm] + Tolcapone N-Acetyl Amino Glucuronide [periplasm] -> H+ [cytosol] + Tolcapone N-Acetyl Amino Glucuronide [cytosol]

1097. beta-glucuronidase reaction product export Tolcapone N-Acetyl Amino Metabolite, periplasmatic
   Tolcapone N-Acetyl Amino Metabolite [cytosol] -> Tolcapone N-Acetyl Amino Metabolite [periplasm]

1098. Tolcapone N-Acetyl Amino Metabolite diffusion extracellular to periplasm
   Tolcapone N-Acetyl Amino Metabolite [extracellular space] <-> Tolcapone N-Acetyl Amino Metabolite [periplasm]

1099. Tolcapone Amine Glucuronide diffusion extracellular to periplasm
   Tolcapone Amine Glucuronide [extracellular space] <-> Tolcapone Amine Glucuronide [periplasm]

1100. Glucuronate transport in via proton symport Tolcapone Amine Glucuronide, periplasmatic
   H+ [periplasm] + Tolcapone Amine Glucuronide [periplasm] -> H+ [cytosol] + Tolcapone Amine Glucuronide [cytosol]

1101. beta-glucuronidase reaction product export Tolcapone Amine Derivative, periplasmatic
   Tolcapone Amine Derivative [cytosol] -> Tolcapone Amine Derivative [periplasm]

1102. Tolcapone Amine Derivative diffusion extracellular to periplasm
   Tolcapone Amine Derivative [extracellular space] <-> Tolcapone Amine Derivative [periplasm]

1103. Tolcapone 3-Beta-D-Glucuronide diffusion extracellular to periplasm
   Tolcapone 3-Beta-D-Glucuronide [extracellular space] <-> Tolcapone 3-Beta-D-Glucuronide [periplasm]

1104. Glucuronate transport in via proton symport Tolcapone 3-Beta-D-Glucuronide, periplasmatic
   H+ [periplasm] + Tolcapone 3-Beta-D-Glucuronide [periplasm] -> H+ [cytosol] + Tolcapone 3-Beta-D-Glucuronide [cytosol]

1105. beta-glucuronidase reaction product export Tolcapone?Ñ?è, periplasmatic
   Tolcapone [cytosol] -> Tolcapone [periplasm]

1106. Tolcapone?Ñ?è diffusion extracellular to periplasm
   Tolcapone [extracellular space] <-> Tolcapone [periplasm]

1107. beta-glucuronidase reaction product export Tempol Hydroxylamine, periplasmatic
   Tempol Hydroxylamine [cytosol] -> Tempol Hydroxylamine [periplasm]

1108. Tempol Hydroxylamine diffusion extracellular to periplasm
   Tempol Hydroxylamine [extracellular space] <-> Tempol Hydroxylamine [periplasm]

1109. Tempol 1-O-Glucuronide And 4-O-Glucoside diffusion extracellular to periplasm
   Tempol 1-O-Glucuronide And 4-O-Glucoside [extracellular space] <-> Tempol 1-O-Glucuronide And 4-O-Glucoside [periplasm]

1110. Glucuronate transport in via proton symport Tempol 1-O-Glucuronide And 4-O-Glucoside, periplasmatic
   H+ [periplasm] + Tempol 1-O-Glucuronide And 4-O-Glucoside [periplasm] -> H+ [cytosol] + Tempol 1-O-Glucuronide And 4-O-Glucoside [cytosol]

1111. Tempol 4-O-Glucuronide diffusion extracellular to periplasm
   Tempol 4-O-Glucuronide [extracellular space] <-> Tempol 4-O-Glucuronide [periplasm]

1112. Glucuronate transport in via proton symport Tempol 4-O-Glucuronide, periplasmatic
   H+ [periplasm] + Tempol 4-O-Glucuronide [periplasm] -> H+ [cytosol] + Tempol 4-O-Glucuronide [cytosol]

1113. beta-glucuronidase reaction product export Tempol 4-O-Glucoside, periplasmatic
   Tempol 4-O-Glucoside [cytosol] -> Tempol 4-O-Glucoside [periplasm]

1114. Tempol 4-O-Glucoside diffusion extracellular to periplasm
   Tempol 4-O-Glucoside [extracellular space] <-> Tempol 4-O-Glucoside [periplasm]

1115. Trehalose diffusion extracellular to periplasm
   Trehalose [extracellular space] <-> Trehalose [periplasm]

1116. trehalose transport via PEP:Pyr PTS, periplasmatic, EC 2.7.1.69
   Phosphoenolpyruvate [cytosol] + Trehalose [periplasm] -> Pyruvate [cytosol] + alpha,alpha-Trehalose 6-phosphate [cytosol]

1117. L-tryptophan diffusion extracellular to periplasm
   L-tryptophan [extracellular space] <-> L-tryptophan [periplasm]

1118. L-tryptophan reversible transport via proton symport, periplasmatic
   H+ [periplasm] + L-tryptophan [periplasm] <-> H+ [cytosol] + L-tryptophan [cytosol]

1119. thiomethyl-sulphoxide-acetaminophen-glucuronide diffusion extracellular to periplasm
   thiomethyl-sulphoxide-acetaminophen-glucuronide [extracellular space] <-> thiomethyl-sulphoxide-acetaminophen-glucuronide [periplasm]

1120. Glucuronate transport in via proton symport thiomethyl-sulphoxide-acetaminophen-glucuronide, periplasmatic
   H+ [periplasm] + thiomethyl-sulphoxide-acetaminophen-glucuronide [periplasm] -> H+ [cytosol] + thiomethyl-sulphoxide-acetaminophen-glucuronide [cytosol]

1121. thiosulfate(2-) diffusion extracellular to periplasm
   thiosulfate(2-) [extracellular space] <-> thiosulfate(2-) [periplasm]

1122. thiosulfate transport via ABC system, periplasmatic, EC 3.6.3.25
   ATP [cytosol] + H2O [cytosol] + thiosulfate(2-) [periplasm] -> ADP [cytosol] + H+ [cytosol] + phosphate [cytosol] + thiosulfate(2-) [cytosol]

1123. tetradecanoate (n-C14:0) diffusion extracellular to periplasm
   tetradecanoate (n-C14:0) [extracellular space] <-> tetradecanoate (n-C14:0) [periplasm]

1124. Tetradecanoate transport via proton symport, periplasmatic
   H+ [periplasm] + tetradecanoate (n-C14:0) [periplasm] -> H+ [cytosol] + tetradecanoate (n-C14:0) [cytosol]

1125. L-tyrosine diffusion extracellular to periplasm
   L-tyrosine [extracellular space] <-> L-tyrosine [periplasm]

1126. L-tyrosine reversible transport via proton symport, periplasmatic
   H+ [periplasm] + L-tyrosine [periplasm] <-> H+ [cytosol] + L-tyrosine [cytosol]

1127. uracil diffusion extracellular to periplasm
   uracil [extracellular space] <-> uracil [periplasm]

1128. uracil transport in via proton symport, periplasmatic
   H+ [periplasm] + uracil [periplasm] -> H+ [cytosol] + uracil [cytosol]

1129. Uridine diffusion extracellular to periplasm
   Uridine [extracellular space] <-> Uridine [periplasm]

1130. Uridine Transport in via Proton Symport Reversible, periplasmatic
   H+ [periplasm] + Uridine [periplasm] <-> H+ [cytosol] + Uridine [cytosol]

1131. L-valine diffusion extracellular to periplasm
   L-valine [extracellular space] <-> L-valine [periplasm]

1132. L-valine transport via ABC system, periplasmatic
   ATP [cytosol] + H2O [cytosol] + L-valine [periplasm] -> ADP [cytosol] + H+ [cytosol] + phosphate [cytosol] + L-valine [cytosol]

1133. L-valine reversible transport via proton symport, periplasmatic
   H+ [periplasm] + L-valine [periplasm] <-> H+ [cytosol] + L-valine [cytosol]

1134. Xanthine diffusion extracellular to periplasm
   Xanthine [extracellular space] <-> Xanthine [periplasm]

1135. xanthine transport in via proton symport, periplasmatic
   H+ [periplasm] + Xanthine [periplasm] -> H+ [cytosol] + Xanthine [cytosol]

1136. xanthosine diffusion extracellular to periplasm
   xanthosine [extracellular space] <-> xanthosine [periplasm]

1137. Xanthosine transport via proton symport (periplasm), periplasmatic
   H+ [periplasm] + xanthosine [periplasm] <-> H+ [cytosol] + xanthosine [cytosol]

1138. aldehydo-D-xylose diffusion extracellular to periplasm
   aldehydo-D-xylose [extracellular space] <-> aldehydo-D-xylose [periplasm]

1139. D-xylose transport via ABC system, periplasmatic
   ATP [cytosol] + H2O [cytosol] + aldehydo-D-xylose [periplasm] -> ADP [cytosol] + H+ [cytosol] + phosphate [cytosol] + aldehydo-D-xylose [cytosol]

1140. D-Xylose Reversible Transport, periplasmatic
   aldehydo-D-xylose [periplasm] <-> aldehydo-D-xylose [cytosol]

1141. Zinc diffusion extracellular to periplasm
   Zinc [extracellular space] <-> Zinc [periplasm]

1142. zinc transport via ABC system, periplasmatic, EC 3.6.3.5
   ATP [cytosol] + H2O [cytosol] + Zinc [periplasm] -> ADP [cytosol] + H+ [cytosol] + phosphate [cytosol] + Zinc [cytosol]